Valine, leucine, and isoleucine metabolism in Escherichia coli O10K5LH4 str ATCC 23506
Subsystem of AGORA2 Escherichia coli O10K5LH4 str ATCC 23506, a genome-scale metabolic model of Escherichia coli O10K5LH4 str ATCC 23506, version 2.01. It holds 31 reactions and 36 genes.

- 2 isobutyryl-CoA(4-) + O2 -> 2 2-Methylprop-2-enoyl-CoA + 2 H2O in the cytosol. acyl-CoA dehydrogenase (Isobutiryl-CoA) (EC 1.3.8.1), encoded by ECK5_RS07895.
- L-leucine <-> (3R)-beta-Leucine in the cytosol. (2S)-alpha-Leucine 2,3-aminomutase, encoded by ECK5_RS16360.
- (R)-2,3-Dihydroxy-3-methylbutanoate -> 3-methyl-2-oxobutanoate + H2O in the cytosol. dihydroxy-acid dehydratase (2,3-dihydroxy-3-methylbutanoate) (EC 4.2.1.9), encoded by 1246623.3.1125.peg.
- 3-Carboxy-3-hydroxy-4-methylpentanoate + CoA + H+ <-> 3-methyl-2-oxobutanoate + Acetyl-CoA + H2O in the cytosol. 3-methyl-2-oxobutanoate synthase (EC 2.3.3.13, 4.1.3.12), encoded by 1246623.3.3396.peg.
- 2-Oxoglutarate + L-valine <-> 3-methyl-2-oxobutanoate + L-glutamate in the cytosol. Valine Transaminase (EC 2.6.1.42, 2.6.1.6), encoded by 1246623.3.1124_18.peg.
- Pyruvate + L-valine <-> 3-methyl-2-oxobutanoate + L-alanine in the cytosol. Valine-pyruvate aminotransferase, reversible (EC 2.6.1.66), encoded by 1246623.3.1709.peg.
- 2-Oxoglutarate + L-isoleucine <-> 3-methyl-2-oxopentanoate + L-glutamate in the cytosol. Isoleucine Transaminase (EC 2.6.1.42), encoded by 1246623.3.1124_18.peg.
- 3-methyl-2-oxopentanoate + CoA + NAD+ -> 2-methylbutanoyl-CoA(4-) + CO2 + NADH in the cytosol. 2-oxoisovalerate dehydrogenase (acylating; 3-methyl-2-oxopentanoate) (EC 1.2.1.25), no gene assigned.
- 2 2-methylbutanoyl-CoA(4-) + O2 -> 2 2-methylcrotonoyl-CoA(4-) + 2 H2O in the cytosol. (S)-2-methylbutanoyl-CoA:oxygen 2,3-oxidoreductase (EC 1.3.8.1), encoded by ECK5_RS07895.
- 2-Oxoglutarate + L-leucine <-> 4-methyl-2-oxopentanoate + L-glutamate in the cytosol. Leucine Transaminase (EC 2.6.1.42, 2.6.1.6, 2.6.1.67), encoded by 1246623.3.1124_18.peg.
- 4-methyl-2-oxopentanoate + CoA + NAD+ <-> CO2 + Isovaleryl-CoA + NADH in the cytosol. 2-oxoisovalerate dehydrogenase (acylating; 4-methyl-2-oxopentaoate) (EC 1.2.1.25), no gene assigned.
- 3-hydroxy-2-methylpropanoate + NAD+ -> 2-methyl-3-oxopropanoate + H+ + NADH in the cytosol. 3 hydroxyisobutyrate dehydrogenase (EC 1.1.1.31), encoded by ECK5_RS17610 or ECK5_RS16735.
- D-erythro-3-Methylmalate + NAD+ -> 2-Oxobutanoate + CO2 + NADH in the cytosol. (2R,3S)-3-methylmalate:NAD+ oxidoreductase, encoded by 1246623.3.3397.peg.
- 2-Oxobutanoate + Hydroxy ethyl Thiamin diphosphate <-> (S)-2-Aceto-2-hydroxybutanoate + Thiamine diphosphate in the cytosol. (S)-2-Aceto-2-hydroxybutanoate pyruvate-lyase (carboxylating) (EC 2.2.1.6), encoded by 1246623.3.1122_6.peg or 1246623.3.1123_7.peg or 1246623.3.3391_7.peg or 1246623.3.3392_6.peg or 1246623.3.4732_7.peg or 1246623.3.4733_6.peg.
- (S)-2-Aceto-2-hydroxybutanoate <-> (R)-3-Hydroxy-3-methyl-2-oxopentanoate in the cytosol. (S)-2-Aceto-2-hydroxybutanoate isomerase (EC 1.1.1.86, 5.4.99.3), encoded by (ECK5_RS17950 or WP_000024939.1) or (ECK5_RS17950 or WP_000024939.1).
- (R)-2,3-Dihydroxy-3-methylpentanoate + NADP+ <-> (R)-3-Hydroxy-3-methyl-2-oxopentanoate + H+ + NADPH in the cytosol. (R)-2,3-Dihydroxy-3-methylpentanoate:NADP+ oxidoreductase (EC 1.1.1.86), encoded by (WP_000024939.1 or ECK5_RS17950) or (ECK5_RS17950 or WP_000024939.1).
- (S)-2-Aceto-2-hydroxybutanoate + H+ + NADPH <-> (R)-2,3-Dihydroxy-3-methylpentanoate + NADP+ in the cytosol. ketol-acid reductoisomerase (2-Acetolactate) (EC 1.1.1.86), encoded by 1246623.3.1128.peg.
- (R)-2,3-Dihydroxy-3-methylpentanoate -> 3-methyl-2-oxopentanoate + H2O in the cytosol. Dihydroxy-acid dehydratase (2,3-dihydroxy-3-methylpentanoate) (EC 4.2.1.9), encoded by 1246623.3.1125.peg.
- H+ + Pyruvate + Thiamine diphosphate -> CO2 + Hydroxy ethyl Thiamin diphosphate in the cytosol. pyruvatethiamin diphosphate acetaldehydetransferase (EC 2.2.1.6), encoded by ((WP_001300383.1 or ECK5_RS07450 or ECK5_RS01480 or ECK5_RS17975) and (ECK5_RS01475 or ECK5_RS17980 or ECK5_RS07445)) or (WP_000003820.1 or ECK5_RS07615).
- (S)-2-Acetolactate + Thiamine diphosphate <-> Hydroxy ethyl Thiamin diphosphate + Pyruvate in the cytosol. 2-Acetolactate pyruvate-lyase (carboxylating) (EC 2.2.1.6), encoded by 1246623.3.1122_6.peg or 1246623.3.1123_7.peg or 1246623.3.3391_7.peg or 1246623.3.3392_6.peg or 1246623.3.4732_7.peg or 1246623.3.4733_6.peg.
- S-Acetyldihydrolipoamide + Thiamine diphosphate -> Hydroxy ethyl Thiamin diphosphate + lipoamide in the cytosol. Lipoamide synthase (EC 1.2.4.1), encoded by WP_000003820.1 or ECK5_RS07615.
- 3-Carboxy-2-hydroxy-4-methylpentanoate + NAD+ <-> 3-Carboxy-4-methyl-2-oxopentanoate + H+ + NADH in the cytosol. 3-isopropylmalate dehydrogenase (EC 1.1.1.85), encoded by 1246623.3.3397.peg.
- 3-Carboxy-4-methyl-2-oxopentanoate + H+ -> 4-methyl-2-oxopentanoate + CO2 in the cytosol. 2-Oxo-4-methyl-3-carboxypentanoate decarboxylation (EC 1.1.1.85), no gene assigned.
- 3-Carboxy-2-hydroxy-4-methylpentanoate <-> 2-Isopropylmaleate + H2O in the cytosol. 3-isopropylmalate dehydratase (EC 4.2.1.33), encoded by 1246623.3.3398_15.peg or 1246623.3.3399_16.peg.
- 2-Isopropylmaleate + H2O <-> 3-Carboxy-3-hydroxy-4-methylpentanoate in the cytosol. 2-isopropylmalate hydratase (EC 4.2.1.33), encoded by 1246623.3.3398_15.peg or 1246623.3.3399_16.peg.
- (R)-2,3-Dihydroxy-3-methylbutanoate + NADP+ <-> (S)-2-Acetolactate + H+ + NADPH in the cytosol. ketol-acid reductoisomerase (2,3-dihydroxy-3-methylbutanoate) (EC 1.1.1.86), encoded by 1246623.3.1128.peg.
- (S)-2-Acetolactate <-> 2-Oxo-3-hydroxyisovalerate in the cytosol. (S)-2-Acetolactate isomerase (EC 5.4.99.3, 1.1.1.86), encoded by 1246623.3.1128.peg.
- (R)-2,3-Dihydroxy-3-methylbutanoate + NADP+ <-> 2-Oxo-3-hydroxyisovalerate + H+ + NADPH in the cytosol. ketol-acid reductoisomerase (2,3-dihydroxy-3-methylbutanoate) (EC 1.1.1.86), encoded by 1246623.3.1128.peg.
- 2-methylacetoacetyl-CoA(4-) + CoA -> Acetyl-CoA + Propanoyl-CoA in the cytosol. 2-Methylacetyl-CoA thiolase (EC 2.3.1.16), encoded by ECK5_RS16150 or WP_000438725.1 or ECK5_RS17615 or WP_000531952.1 or ECK5_RS16740.
- H+ + (S)-methylmalonyl-CoA(5-) -> CO2 + Propanoyl-CoA in the cytosol. Methylmalonyl Coenzyme A Decarboxylase (EC 4.1.1.9), encoded by WP_000122080.1 or ECK5_RS11695.
- L-erythro-3-Methylmalyl-CoA <-> H2O + H+ + Mesaconyl-CoA in the cytosol. (2R,3S)-2-methylmalyl-CoA hydro-lyase (2-methylfumaryl-CoA-forming), encoded by ECK5_RS17610 or ECK5_RS16735.

Genes: WP_000024939.1, ECK5_RS17950, 1246623.3.3396.peg, 1246623.3.1122_6.peg, 1246623.3.1123_7.peg, 1246623.3.3391_7.peg, 1246623.3.3392_6.peg, 1246623.3.4732_7.peg, 1246623.3.4733_6.peg, WP_001300383.1, ECK5_RS07450, ECK5_RS01480, ECK5_RS17975, ECK5_RS01475, ECK5_RS17980, ECK5_RS07445, WP_000003820.1, ECK5_RS07615, ECK5_RS07895, 1246623.3.1128.peg, ECK5_RS16360, 1246623.3.1125.peg, ECK5_RS17610, ECK5_RS16735, 1246623.3.1124_18.peg, 1246623.3.3397.peg, 1246623.3.3398_15.peg, 1246623.3.3399_16.peg, ECK5_RS16150, WP_000438725.1, ECK5_RS17615, WP_000531952.1, ECK5_RS16740, WP_000122080.1, ECK5_RS11695, 1246623.3.1709.peg